AGORA2 Blautia nov ERR2230116: Starch and sucrose metabolism
Organism: Blautia nov ERR2230116
19 reactions and 18 genes.

1. 1,4-beta-D-Glucan glucohydrolase (BGLA), EC 3.2.1.21
   cellobiose + H2O => 2 D-glucose  (cytosol)
   Genes: ERR2230116.contigs.RAST.CDS.108 or ERR2230116.contigs.RAST.CDS.1075 or ERR2230116.contigs.RAST.CDS.739 or ERR2230116.contigs.RAST.CDS.1693 or ERR2230116.contigs.RAST.CDS.338 or ERR2230116.contigs.RAST.CDS.1076
   MetaNetX MNXR6106

2. beta-glucosidase (methyl-alpha-D-glucoside) (MADGBG), EC 3.2.1.21
   H2O + alpha-Methyl-D-glucoside <=> D-glucose + methanol  (cytosol)
   Genes: ERR2230116.contigs.RAST.CDS.1076 or ERR2230116.contigs.RAST.CDS.108 or ERR2230116.contigs.RAST.CDS.739 or ERR2230116.contigs.RAST.CDS.1075 or ERR2230116.contigs.RAST.CDS.1693 or ERR2230116.contigs.RAST.CDS.338
   MetaNetX MNXR94312

3. beta-glucosidase (MBDGBG), EC 3.2.1.21
   H2O + beta-Methylglucoside <=> D-glucose + methanol  (cytosol)
   Genes: ERR2230116.contigs.RAST.CDS.1076 or ERR2230116.contigs.RAST.CDS.1075 or ERR2230116.contigs.RAST.CDS.739 or ERR2230116.contigs.RAST.CDS.338 or ERR2230116.contigs.RAST.CDS.1693 or ERR2230116.contigs.RAST.CDS.108
   MetaNetX MNXR94313

4. Maltodextrin glucosidase (dextrin) (DEXTRINASE), EC 3.2.1.20
   Dextrin + 5 H2O => 6 D-glucose  (cytosol)
   Genes: ERR2230116.contigs.RAST.CDS.3413 or ERR2230116.contigs.RAST.CDS.763
   MetaNetX MNXR94314

5. beta-fructofuranosidase (FFSD), EC 3.2.1.26
   H2O + Sucrose 6-phosphate => D-Fructose + D-Glucose 6-phosphate  (cytosol)
   Genes: ERR2230116.contigs.RAST.CDS.602
   MetaNetX MNXR82862

6. glycogen synthase (ADPGlc) (GLCS1), EC 2.4.1.21
   ADP alpha-D-glucoside(2-) => ADP + Glycogen + H+  (cytosol)
   Genes: ERR2230116.contigs.RAST.CDS.1185
   MetaNetX MNXR80378

7. glycogen phosphorylase (GLCP)
   Glycogen + phosphate => D-Glucose 1-phosphate  (cytosol)
   Genes: ERR2230116.contigs.RAST.CDS.2304 or ERR2230116.contigs.RAST.CDS.26
   MetaNetX MNXR93939

8. Isomaltose 6-alpha-D-glucanohydrolase (ISOMALT), EC 3.2.1.10
   H2O + Isomaltose, Brachiose => 2 D-glucose  (cytosol)
   Genes: ERR2230116.contigs.RAST.CDS.763 or ERR2230116.contigs.RAST.CDS.3413
   MetaNetX MNXR93734

9. trehalose-6-phosphate hydrolase (TRE6PH), EC 3.2.1.93
   H2O + alpha,alpha-Trehalose 6-phosphate => D-Glucose 6-phosphate + D-glucose  (cytosol)
   Genes: ERR2230116.contigs.RAST.CDS.3054
   MetaNetX MNXR93690

10. Amylomaltase (maltotriose) (AMALT1), EC 2.4.1.25
   Maltose + maltotriose => D-glucose + Maltotetraose  (cytosol)
   Genes: ERR2230116.contigs.RAST.CDS.433 or ERR2230116.contigs.RAST.CDS.1500
   MetaNetX MNXR94163

11. Amylomaltase (maltotetraose) (AMALT2), EC 2.4.1.25
   Maltose + Maltotetraose => D-glucose + maltopentaose  (cytosol)
   Genes: ERR2230116.contigs.RAST.CDS.433 or ERR2230116.contigs.RAST.CDS.1500
   MetaNetX MNXR94164

12. Amylomaltase (maltopentaose) (AMALT3), EC 2.4.1.25
   Maltose + maltopentaose => D-glucose + Maltohexaose  (cytosol)
   Genes: ERR2230116.contigs.RAST.CDS.1500 or ERR2230116.contigs.RAST.CDS.433
   MetaNetX MNXR94165

13. Amylomaltase (maltohexaose) (AMALT4), EC 2.4.1.25
   Maltose + Maltohexaose => D-glucose + maltoheptaose  (cytosol)
   Genes: ERR2230116.contigs.RAST.CDS.433 or ERR2230116.contigs.RAST.CDS.1500
   MetaNetX MNXR94166

14. Maltodextrin glucosidase (maltoheptaose) (MLTG5), EC 3.2.1.1
   H2O + maltoheptaose => D-glucose + Maltohexaose  (cytosol)
   Genes: ERR2230116.contigs.RAST.CDS.3413 or ERR2230116.contigs.RAST.CDS.763
   MetaNetX MNXR94230

15. Maltodextrin glucosidase (maltohexaose) (MLTG4), EC 3.2.1.1
   H2O + Maltohexaose => D-glucose + maltopentaose  (cytosol)
   Genes: ERR2230116.contigs.RAST.CDS.3413 or ERR2230116.contigs.RAST.CDS.763
   MetaNetX MNXR94229

16. Maltodextrin glucosidase (maltopentaose) (MLTG3), EC 3.2.1.1
   H2O + maltopentaose => D-glucose + Maltotetraose  (cytosol)
   Genes: ERR2230116.contigs.RAST.CDS.3413 or ERR2230116.contigs.RAST.CDS.763
   MetaNetX MNXR93798

17. Maltodextrin glucosidase (maltotetraose) (MLTG2), EC 3.2.1.1
   H2O + Maltotetraose => D-glucose + maltotriose  (cytosol)
   Genes: ERR2230116.contigs.RAST.CDS.3413 or ERR2230116.contigs.RAST.CDS.763
   MetaNetX MNXR94228

18. Maltodextrin Glucosidase (Maltotriose) (MLTG1), EC 3.2.1.20
   H2O + maltotriose => D-glucose + Maltose  (cytosol)
   Genes: ERR2230116.contigs.RAST.CDS.763 or ERR2230116.contigs.RAST.CDS.3413
   MetaNetX MNXR101619

19. Alpha-Glucosidase (MALT), EC 3.2.1.20
   H2O + Maltose => 2 D-glucose  (cytosol)
   Genes: (ERR2230116.contigs.RAST.CDS.763 or ERR2230116.contigs.RAST.CDS.3413) or ERR2230116.contigs.RAST.CDS.3414 or (ERR2230116.contigs.RAST.CDS.1353 or ERR2230116.contigs.RAST.CDS.479)
   KEGG R00028; MetaNetX MNXR101350